One subsystem of Path2Models BMID000000140958, a genome-scale metabolic model of Staphylothermus hellenicus (strain DSM 12710 / JCM 10830 / BK20S6-10-b1 / P8): 2 reactions and 1 gene.
The model assigns no subsystems; reactions are grouped by the KEGG pathway of their KEGG reaction, so a group may be only a fragment of its pathway. Arrows are two-way because the pipeline did not curate directions.

1. retinol:NAD+ oxidoreductase, EC 1.1.1.1, 1.1.1.105
   H(+) + NADH(2-) + retinal <-> all-trans-retinol + NAD(+)  (intracellular)
   Genes: SHELL_RS06895 [Shell_1406]

2. retinol: NADP+ oxidoreductase, EC 1.1.1.-, 1.1.1.105, 1.1.1.300
   H(+) + retinal + NADPH <-> all-trans-retinol + NADP(+)  (intracellular)
   Genes: SHELL_RS06895 [Shell_1406]

Subsystem: Retinol metabolism